One subsystem of Pseudomonas aeruginosa PAO1 SEED model (binfalse/BiVeS-SBML), a genome-scale metabolic model of Pseudomonas aeruginosa PAO1: 4 reactions and 5 genes.

reaction | equation | compartment | EC | gene rule | PMID
L-Alanine:3-oxopropanoate aminotransferase | L-Alanine + 3-Oxopropanoate <=> Pyruvate + beta-Alanine | cytosol | 2.6.1.18 | (peg.132) or (peg.300) | -
L-Alanine:3-oxopropanoate aminotransferase | L-Alanine + 3-Oxo-2-methylpropanoate <=> Pyruvate + L-3-Amino-isobutyrate | cytosol | 2.6.1.18 | (peg.132) or (peg.300) | -
D-serine ammonia-lyase | D-Serine => NH3 + Pyruvate | cytosol | 4.3.1.18 | peg.3357 | -
L-serine ammonia-lyase | DL-Serine_C3H7NO3 => NH3 + Pyruvate | cytosol | 4.3.1.17 | (peg.2443) or (peg.5376) | -

Subsystem: Pyruvate Alanine Serine Interconversions